One subsystem of Thiomicrospira denitrificans ATCC 33889 SEED model (ModelSEED/ProjectNotebooks), a genome-scale metabolic model of Sulfurimonas denitrificans DSM 1251: 3 reactions and 2 genes.

- NADH + H+ + 2-C-methyl-D-erythritol2-4-cyclodiphosphate => H2O + NAD + 1-Hydroxy-2-methyl-2-butenyl 4-diphosphate in the cytosol. MECDPDH, encoded by peg.1472.
- NADH + H+ + 1-Hydroxy-2-methyl-2-butenyl 4-diphosphate => H2O + NAD + Isopentenyldiphosphate in the cytosol. 1-hydroxy-2-methyl-2-(E)-butenyl 4-diphosphate reductase (ipdp) (EC 1.17.1.2), encoded by peg.1214.
- NADH + H+ + 1-Hydroxy-2-methyl-2-butenyl 4-diphosphate => H2O + NAD + DMAPP in the cytosol. 1-hydroxy-2-methyl-2-(E)-butenyl 4-diphosphate reductase (dmpp) (EC 1.17.1.2), encoded by peg.1214.

Subsystem: Isoprenoid Biosynthesis